reconB (resendislab/Modeling_Heterogeneity_Cancer_Metabolism_MICOM): Fatty acid synthesis
Organism: Homo sapiens
7 reactions and 5 genes.

- dioxygen + H+ + NADH(2-) + palmitoyl-CoA(4-) → 2 H2O + NAD(1-) + (E)-hexadec-2-enoyl-CoA(4-) in the cytoplasm. palmitoyl-CoA desaturase (n-C16:0CoA -> n-C16:1CoA) (EC 1.14.19.1), encoded by SCD. PMID 14967823. for homo sapiens, noted to actually be NADH-cyt b5, using NADH at present NJ
- 3 H+ + 2 NADPH(4-) + malonyl-CoA(5-) + octanoyl-CoA(4-) → H2O + 2 NADP(3-) + CO2 + coenzyme A(4-) + decanoyl-CoA(4-) in the cytoplasm. fatty acyl-CoA synthase (n-C10:0CoA) (EC 2.3.1.86), encoded by (ELOVL2 and ELOVL6 and ELOVL5 and FASN) or FASN. PMID 11756679, 15507492, 2669958.
- 3 H+ + 2 NADPH(4-) + malonyl-CoA(5-) + decanoyl-CoA(4-) → H2O + 2 NADP(3-) + CO2 + coenzyme A(4-) + lauroyl-CoA(4-) in the cytoplasm. fatty-acyl-CoA synthase (n-C12:0CoA) (EC 2.3.1.86), encoded by (ELOVL2 and ELOVL6 and ELOVL5 and FASN) or FASN. PMID 11756679, 15507492.
- 3 H+ + 2 NADPH(4-) + malonyl-CoA(5-) + lauroyl-CoA(4-) → H2O + 2 NADP(3-) + CO2 + coenzyme A(4-) + myristoyl-CoA(4-) in the cytoplasm. fatty-acyl-CoA synthase (n-C14:0CoA) (EC 2.3.1.86), encoded by (ELOVL2 and ELOVL6 and ELOVL5 and FASN) or FASN. PMID 11756679, 15507492, 2669958.
- NADP(3-) + palmitoyl-[acyl-carrier protein] ⇌ H+ + NADPH(4-) + trans-Hexadec-2-enoyl-[acp] in the cytoplasm. Hexadecanoyl-[acyl-carrier protein:malonyl-CoA C-acyltransferase(decarboxylating, oxoacyl- and enoyl-reducing and thioester-hydrolysing) Fatty acid biosynthesis EC:2.3.1.85, encoded by FASN. PMID 7567999.
- 3 H+ + 2 NADPH(4-) + malonyl-CoA(5-) + myristoyl-CoA(4-) → H2O + 2 NADP(3-) + CO2 + coenzyme A(4-) + palmitoyl-CoA(4-) in the cytoplasm. fatty-acyl-CoA synthase (n-C16:0CoA) (EC 2.3.1.86), encoded by (ELOVL2 and ELOVL6 and ELOVL5 and FASN) or FASN. PMID 11756679, 15507492, 2669958.
- 9 H+ + 6 NADPH(4-) + acetyl-CoA(4-) + 3 malonyl-CoA(5-) → 3 H2O + 6 NADP(3-) + 3 CO2 + 3 coenzyme A(4-) + octanoyl-CoA(4-) in the cytoplasm. fatty acyl-CoA synthase (n-C8:0CoA), lumped reaction (EC 2.3.1.86), encoded by FASN. PMID 11756679, 15507492, 2669958.